Cardiolipin Biosynthesis CL(10:0/11:0/15:0/18:0) (SMP0175995, PW177687)

Organism: Homo sapiens
Category: Metabolic

Summary
Cardiolipin (CL) is an important component of the inner mitochondrial membrane where it constitutes about 20% of the total lipid composition. It is essential for the optimal function of numerous enzymes that are involved in mitochondrial energy metabolism (Wikipedia). Cardiolipin biosynthesis occurs mainly in the mitochondria, but there also exists an alternative synthesis route for CDP-diacylglycerol that takes place in the endoplasmic reticulum. This second route may supplement this pathway. All membrane-localized enzymes are coloured dark green in the image. First, dihydroxyacetone phosphate (or glycerone phosphate) from glycolysis is used by the cytosolic enzyme glycerol-3-phosphate dehydrogenase [NAD(+)] to synthesize sn-glycerol 3-phosphate. Second, the mitochondrial outer membrane enzyme glycerol-3-phosphate acyltransferase esterifies an acyl-group to the sn-1 position of sn-glycerol 3-phosphate to form 1-acyl-sn-glycerol 3-phosphate (lysophosphatidic acid or LPA). Third, the enzyme 1-acyl-sn-glycerol-3-phosphate acyltransferase converts LPA into phosphatidic acid (PA or 1,2-diacyl-sn-glycerol 3-phosphate) by esterifying an acyl-group to the sn-2 position of the glycerol backbone. PA is then transferred to the inner mitochondrial membrane to continue cardiolipin synthesis. Fourth, magnesium-dependent phosphatidate cytidylyltransferase catalyzes the conversion of PA into CDP-diacylglycerol. Fifth, CDP-diacylglycerol--glycerol-3-phosphate 3-phosphatidyltransferase synthesizes phosphatidylglycerophosphate (PGP). Sixth, phosphatidylglycerophosphatase and protein-tyrosine phosphatase dephosphorylates PGP to form phosphatidylglycerol (PG). Last, cardiolipin synthase catalyzes the synthesis of cardiolipin by transferring a phosphatidyl group from a second CDP-diacylglycerol to PG. It requires a divalent metal cation cofactor.

Reactions among these elements
1. Dihydroxyacetone phosphate + NADH => Glycerol 3-phosphate + NAD; catalysed by Glycerol-3-phosphate dehydrogenase [NAD(+)], cytoplasmic (GPD1)
2. Decanoyl-CoA + Glycerol 3-phosphate => Coenzyme A + LysoPA(10:0/0:0); catalysed by Glycerol-3-phosphate acyltransferase (GPAM), glycerol-3-phosphate acyltransferase

Proteins
Glycerol-3-phosphate dehydrogenase [NAD(+)], cytoplasmic (GPD1, P21695); 1-Acyl-sn-glycerol-3-phosphate acyltransferase epsilon (AGPAT5, Q9NUQ2); Phosphatidate cytidylyltransferase 2 (CDS2, O95674); CDP-diacylglycerol--glycerol-3-phosphate 3-phosphatidyltransferase, mitochondrial (PGS1, Q32NB8); Phosphatidylglycerophosphatase and protein-tyrosine phosphatase 1 (PTPMT1, Q8WUK0); Cardiolipin synthase (CRLS1, Q9UJA2); Glycerol-3-phosphate acyltransferase

Genes in the diagram
GPAM

Metabolites
CDP-DG(15:0/18:0); Coenzyme A; Cytidine monophosphate; Cytidine triphosphate; Decanoyl-CoA; Dihydroxyacetone phosphate; Glycerol 3-phosphate; Hydrogen Ion; LysoPA(10:0/0:0); NAD; NADH; PG(16:0/16:0); Phosphate; Pyrophosphate; Undecanoyl-CoA; Water

References
PMID 16678169, PMID 21173190, PMID 22409430, PMID 18238778, PMID 16460752, PMID 24549054, PMID 7772607, PMID 14702039, PMID 17974005